One subsystem of results_no_weight_file (opencobra/cobratoolbox), a genome-scale metabolic model of Escherichia coli str. K-12 substr. MG1655: 3 reactions.
The model file names no subsystems; reactions are grouped by the subsystem or pathway that their identifiers have in BiGG, VMH, KEGG or MetaCyc, so a group may be only a fragment of its pathway.

- H2O + Stipitatonate ⇌ CO2 + Stipitatate in the cytosol. Stipitatonate carboxy-lyase (decyclizing), no gene assigned.
- H2O + Stipitatonate ⇌ CO2 + Stipitatate in the extracellular space. Stipitatonate carboxy-lyase (decyclizing), no gene assigned.
- H2O + Stipitatonate ⇌ CO2 + Stipitatate in the periplasm. Stipitatonate carboxy-lyase (decyclizing), no gene assigned.

Subsystem: stipitatate biosynthesis